One subsystem of 2702.473 (emmamglass/bacterialvaginosis_interactions), a genome-scale metabolic model of Gardnerella vaginalis: 6 reactions and 5 genes.
The model file names no subsystems; reactions are grouped by the subsystem or pathway that their identifiers have in BiGG, VMH, KEGG or MetaCyc, so a group may be only a fragment of its pathway.
Identifiers like gva:HMPREF0424_1133 are KEGG genes, often of other species, which seem to stand in for this genome's matching genes.

- 6-Methylmercaptopurine + PRPP <-> 6-Methylthioinosine-5'-monophosphate + PPi + H+ in the cytosol. 6-Methylthiopurine 5'-Monophosphate Ribonucleotide:Diphosphate Phospho-D-Ribosyltransferase (EC 2.4.2.8), encoded by gva:HMPREF0424_1133.
- Mercaptopurine + PRPP <-> 6-Thioinosine 5'-monophosphate + PPi + H+ in the cytosol. 6-Thioinosine 5'-Monophosphate:Diphosphate Phospho-D-Ribosyltransferase (EC 2.4.2.8), encoded by gva:HMPREF0424_1133.
- 6-Thioinosine 5'-monophosphate + H2O + NAD <-> 6-Thioxanthine 5'-monophosphate + NADH + H+ in the cytosol. 6-thioinosine 5'-monophosphate:NAD+ oxidoreductase (EC 1.1.1.205), encoded by gva:HMPREF0424_0814 or gva:HMPREF0424_1082.
- H2O + ATP + L-Glutamine + 6-Thioxanthine 5'-monophosphate <-> 6-Thioguanosine monophosphate + PPi + AMP + L-Glutamate + 3 H+ in the cytosol. 6-Thioxanthine 5'-Monophosphate:L-Glutamine Amido-Ligase (Amp-Forming) (EC 6.3.5.2), encoded by gva:HMPREF0424_0626.
- Thioguanine + PRPP <-> 6-Thioguanosine monophosphate + PPi + H+ in the cytosol. 6-Thioguanosine Monophosphate:Diphosphate Phospho-D-Ribosyltransferase (EC 2.4.2.8), encoded by gva:HMPREF0424_1133.
- 5-FU + Ribose 1-phosphate -> 5-Fluorouridine + Phosphate in the cytosol. 5-fluorouridine:phosphate alpha-D-ribosyltransferase (EC 2.4.2.3), encoded by atm:ANT_25940.

Subsystem: Drug metabolism - other enzymes